AGORA2 Clostridium bolteae 90A5: Glutathione metabolism
Organism: Clostridium bolteae 90A5
8 reactions and 11 genes.

- L-cysteinylglycine + H2O → L-cysteine + Glycine in the cytosol. Alanyl Aminopeptidase (Cys-Gly) (EC 3.4.11.1, 3.4.11.2, 3.4.11.23, 3.4.13.-, 3.4.13.18), encoded by HMPREF1095_RS25860 or (HMPREF1095_RS18490 or HMPREF1095_RS18355 or HMPREF1095_RS03020) or HMPREF1095_RS06605.
- ATP + L-cysteine + L-glutamate → ADP + gamma-L-Glutamyl-L-cysteine + H+ + phosphate in the cytosol. Gamma-Glutamylcysteine Synthetase (EC 6.3.2.2), no gene assigned.
- ATP + gamma-L-Glutamyl-L-cysteine + Glycine → ADP + Reduced glutathione + H+ + phosphate in the cytosol. Glutathione Synthetase (EC 6.3.2.3), no gene assigned.
- CoA + Reduced glutathione + NADP+ ⇌ CoA-glutathione + NADPH in the cytosol. glutathione:NADP+ oxidoreductase (CoA-acylating), encoded by HMPREF1095_RS05145.
- gamma-L-Glutamyl-L-cysteine → 5-oxoprolinate + L-cysteine in the cytosol. (5-L-Glutamyl)-L-Amino-Acid 5-Glutamyltransferase (Cyclizing) (EC 2.3.2.4), encoded by WP_002565942.1.
- 5-oxoprolinate + ATP + 2 H2O → ADP + L-glutamate + H+ + phosphate in the cytosol. 5-Oxoproline Amidohydrolase (ATP-Hydrolysing) (Ir) (EC 3.5.2.9), encoded by WP_002567929.1.
- L-cysteinylglycine + L-glutamate → Reduced glutathione + H2O in the cytosol. Gamma-glutamyltransferase (EC 2.3.2.2), no gene assigned.
- N1,N8-Bis(glutathionyl)spermidine + Hydroperoxide ⇌ H2O + ROH + Trypanothione disulfide in the cytosol. trypanothione:hydroperoxide oxidoreductase, encoded by WP_002565300.1 or WP_002565565.1 or WP_002569418.1.